A KEGG organism pathway
Organism: Pseudomonas chlororaphis PCL1606 (Prokaryotes > Bacteria > other Gammaproteobacteria > Pseudomonas)
The steps and any description are KEGG's general ones. This genome's genes are matched to them by orthology.
Only part of this genome's gene assignments is listed here.

## Reaction sequence 1
1) L-Arginine => N2-Succinyl-L-arginine. Succinyl-CoA + L-Arginine <=> CoA + N2-Succinyl-L-arginine (R00832, EC 2.3.1.109). Catalysed by arginine N-succinyltransferase: PCL1606_16680, PCL1606_16690, PCL1606_39010, PCL1606_39020.
2) N2-Succinyl-L-arginine => N2-Succinyl-L-ornithine. N2-Succinyl-L-arginine + 2 H2O <=> N2-Succinyl-L-ornithine + CO2 + 2 Ammonia (R04189, EC 3.5.3.23). Catalysed by succinylarginine dihydrolase: PCL1606_16710.
3) N2-Succinyl-L-ornithine => N-Succinyl-L-glutamate 5-semialdehyde. N2-Succinyl-L-ornithine + 2-Oxoglutarate <=> N-Succinyl-L-glutamate 5-semialdehyde + L-Glutamate (R04217, EC 2.6.1.81). Catalysed by succinylornithine aminotransferase: PCL1606_16660.
4) N-Succinyl-L-glutamate 5-semialdehyde => N-Succinyl-L-glutamate. N-Succinyl-L-glutamate 5-semialdehyde + NAD+ + H2O <=> N-Succinyl-L-glutamate + NADH + H+ (R05049, EC 1.2.1.71). Catalysed by succinylglutamic semialdehyde dehydrogenase: PCL1606_16700.
5) N-Succinyl-L-glutamate => L-Glutamate. N-Succinyl-L-glutamate + H2O <=> L-Glutamate + Succinate (R00411, EC 3.5.1.96). Catalysed by succinylglutamate desuccinylase: PCL1606_16730.

## Reaction sequence 2
1) L-Glutamate => L-Glutamyl 5-phosphate. ATP + L-Glutamate <=> ADP + L-Glutamyl 5-phosphate (R00239, EC 2.7.2.11). Catalysed by glutamate 5-kinase: PCL1606_09340.
2) L-Glutamyl 5-phosphate => L-Glutamate 5-semialdehyde. L-Glutamate 5-semialdehyde + Orthophosphate + NADP+ <=> L-Glutamyl 5-phosphate + NADPH + H+ (R03313, EC 1.2.1.41). Catalysed by glutamate-5-semialdehyde dehydrogenase: PCL1606_08090.
3) L-Glutamate 5-semialdehyde <=> (S)-1-Pyrroline-5-carboxylate. L-Glutamate 5-semialdehyde <=> (S)-1-Pyrroline-5-carboxylate + H2O (R03314). Non-enzymatic.
4) (S)-1-Pyrroline-5-carboxylate <=> L-Proline. L-Proline + NADP+ <=> (S)-1-Pyrroline-5-carboxylate + NADPH + H+ (R01251, EC 1.5.1.2). Catalysed by pyrroline-5-carboxylate reductase: PCL1606_03720.

## Reaction sequence 3
1) L-Proline => (S)-1-Pyrroline-5-carboxylate. L-Proline + Quinone <=> (S)-1-Pyrroline-5-carboxylate + Hydroquinone (R01253, EC 1.5.5.2). Catalysed by RHH-type transcriptional regulator, proline utilization regulon repressor / proline dehydrogenase / delta 1-pyrroline-5-carboxylate dehydrogenase: PCL1606_55900.
2) (S)-1-Pyrroline-5-carboxylate <=> L-Glutamate 5-semialdehyde. L-Glutamate 5-semialdehyde <=> (S)-1-Pyrroline-5-carboxylate + H2O (R03314). Non-enzymatic.
3) L-Glutamate 5-semialdehyde => L-Glutamate. L-Glutamate 5-semialdehyde + NADP+ + H2O <=> L-Glutamate + NADPH + H+ (R13148, EC 1.2.1.88). Catalysed by RHH-type transcriptional regulator, proline utilization regulon repressor / proline dehydrogenase / delta 1-pyrroline-5-carboxylate dehydrogenase: PCL1606_55900.

## Reaction sequence 4 (genes listed for only part of it)
1) Putrescine => gamma-L-Glutamylputrescine. Reaction R07414.
2) gamma-L-Glutamylputrescine => gamma-Glutamyl-gamma-aminobutyraldehyde. gamma-L-Glutamylputrescine + H2O + Oxygen <=> gamma-Glutamyl-gamma-aminobutyraldehyde + Ammonia + Hydrogen peroxide (R07415, EC 1.4.3.-). Catalysed by gamma-glutamylputrescine oxidase: PCL1606_37240.
3) gamma-Glutamyl-gamma-aminobutyraldehyde => 4-(L-gamma-Glutamylamino)butanoate. gamma-Glutamyl-gamma-aminobutyraldehyde + NAD+ + H2O <=> 4-(L-gamma-Glutamylamino)butanoate + NADH + H+ (R07417, EC 1.2.1.99). Catalysed by 4-(gamma-glutamylamino)butanal dehydrogenase: PCL1606_27730. Alternatively: gamma-Glutamyl-gamma-aminobutyraldehyde + NADP+ + H2O <=> 4-(L-gamma-Glutamylamino)butanoate + NADPH + H+ (R07418, EC 1.2.1.99). Catalysed by 4-(gamma-glutamylamino)butanal dehydrogenase: PCL1606_27730.
4) 4-(L-gamma-Glutamylamino)butanoate => 4-Aminobutanoate. Reaction R07419.

## Reaction sequence 5 (genes listed for only part of it)
1) Putrescine => N-Acetylputrescine. Reaction R01156.
2) N-Acetylputrescine => N4-Acetylaminobutanal. N-Acetylputrescine + H2O + Oxygen <=> N4-Acetylaminobutanal + Ammonia + Hydrogen peroxide (R04025, EC 1.4.3.4). Catalysed by monoamine oxidase: PCL1606_25450.
3) N4-Acetylaminobutanal => 4-Acetamidobutanoate. N4-Acetylaminobutanal + NAD+ + H2O <=> 4-Acetamidobutanoate + NADH + H+ (R05050, EC 1.2.1.3). Catalysed by aldehyde dehydrogenase (NAD+): PCL1606_34590, PCL1606_35160.
4) 4-Acetamidobutanoate => 4-Aminobutanoate. Reaction R01987.

## Further reactions
  L-Arginine => Agmatine. L-Arginine <=> Agmatine + CO2 (R00566, EC 4.1.1.19). Catalysed by arginine decarboxylase: PCL1606_33610; arginine decarboxylase: PCL1606_54140.
  L-Arginine <=> Guanidinoacetate. L-Arginine + Glycine <=> L-Ornithine + Guanidinoacetate (R00565, EC 2.1.4.1). Catalysed by glycine amidinotransferase: PCL1606_44000.
  (S)-1-Pyrroline-5-carboxylate <=> L-Proline. L-Proline + NAD+ <=> (S)-1-Pyrroline-5-carboxylate + NADH + H+ (R01248, EC 1.5.1.2). Catalysed by pyrroline-5-carboxylate reductase: PCL1606_03720.
  L-Ornithine => Putrescine. L-Ornithine <=> Putrescine + CO2 (R00670, EC 4.1.1.17). Catalysed by ornithine decarboxylase: PCL1606_52330.
  4-Guanidinobutanamide => 4-Guanidinobutanoate. 4-Guanidinobutanamide + H2O <=> 4-Guanidinobutanoate + Ammonia (R03180, EC 3.5.1.4). Catalysed by amidase: PCL1606_10790, PCL1606_12380, PCL1606_21370, PCL1606_47340.
  4-Guanidinobutanoate <=> 4-Aminobutanoate. 4-Guanidinobutanoate + H2O <=> 4-Aminobutanoate + Urea (R01990, EC 3.5.3.7). Catalysed by guanidinobutyrase: PCL1606_45490.
  4-Aminobutanoate => 4-Guanidinobutanoate. L-Arginine + 4-Aminobutanoate <=> L-Ornithine + 4-Guanidinobutanoate (R01989, EC 2.1.4.1). Catalysed by glycine amidinotransferase: PCL1606_44000.
  L-Arginine => 5-Guanidino-2-oxopentanoate. L-Arginine + Pyruvate <=> 5-Guanidino-2-oxopentanoate + L-Alanine (R08197, EC 2.6.1.84). Catalysed by arginine:pyruvate transaminase: PCL1606_27200, PCL1606_34600.
  5-Guanidino-2-oxopentanoate => 4-Guanidinobutanal. 5-Guanidino-2-oxopentanoate <=> 4-Guanidinobutanal + CO2 (R03178, EC 4.1.1.75). Catalysed by 5-guanidino-2-oxopentanoate decarboxylase: PCL1606_34610.
  4-Guanidinobutanal => 4-Guanidinobutanoate. 4-Guanidinobutanal + NAD+ + H2O <=> 4-Guanidinobutanoate + NADH + H+ (R03177, EC 1.2.1.54). Catalysed by 4-guanidinobutyraldehyde dehydrogenase / NAD-dependent aldehyde dehydrogenase: PCL1606_01530, PCL1606_38200.
  Agmatine => N-Carbamoylputrescine. Agmatine + H2O <=> N-Carbamoylputrescine + Ammonia (R01416, EC 3.5.3.12). Catalysed by agmatine deiminase: PCL1606_52610, PCL1606_52640, PCL1606_57640.
  N-Carbamoylputrescine => Putrescine. N-Carbamoylputrescine + H2O <=> Putrescine + CO2 + Ammonia (R01152, EC 3.5.1.53). Catalysed by N-carbamoylputrescine amidase: PCL1606_52630, PCL1606_57650.
  4-Aminobutyraldehyde => 4-Aminobutanoate. 4-Aminobutyraldehyde + NADP+ + H2O <=> 4-Aminobutanoate + NADPH + H+ (R01986, EC 1.2.1.3). Catalysed by aldehyde dehydrogenase (NAD+): PCL1606_34590, PCL1606_35160.
  4-Aminobutyraldehyde => 4-Aminobutanoate. 4-Aminobutyraldehyde + NAD+ + H2O <=> 4-Aminobutanoate + NADH + H+ (R02549, EC 1.2.1.19, 1.2.1.3, 1.2.1.-). Catalysed by aldehyde dehydrogenase (NAD+): PCL1606_34590, PCL1606_35160; aminobutyraldehyde dehydrogenase: PCL1606_49760, PCL1606_49810; 4-guanidinobutyraldehyde dehydrogenase / NAD-dependent aldehyde dehydrogenase: PCL1606_01530, PCL1606_38200.
  Putrescine => 4-Aminobutyraldehyde. Putrescine + Pyruvate <=> 4-Aminobutyraldehyde + L-Alanine (R08714, EC 2.6.1.113). Catalysed by putrescine---pyruvate transaminase: PCL1606_02880, PCL1606_27750, PCL1606_28180.
  Carboxyspermidine => Spermidine. Carboxyspermidine <=> Spermidine + CO2 (R09081, EC 4.1.1.96). Catalysed by carboxynorspermidine decarboxylase: PCL1606_38620.
  Creatinine => N-Methylhydantoin. Creatinine + H2O <=> N-Methylhydantoin + Ammonia (R02922, EC 3.5.4.21). Catalysed by cytosine/creatinine deaminase: PCL1606_22290.
  L-Glutamate 5-semialdehyde => L-Glutamate. L-Glutamate 5-semialdehyde + NAD+ + H2O <=> L-Glutamate + NADH + H+ (R00245, EC 1.2.1.88). Catalysed by RHH-type transcriptional regulator, proline utilization regulon repressor / proline dehydrogenase / delta 1-pyrroline-5-carboxylate dehydrogenase: PCL1606_55900.
  (S)-1-Pyrroline-5-carboxylate => L-Glutamate. (S)-1-Pyrroline-5-carboxylate + NAD+ + 2 H2O <=> L-Glutamate + NADH + H+ (R00707, EC 1.2.1.88). Catalysed by RHH-type transcriptional regulator, proline utilization regulon repressor / proline dehydrogenase / delta 1-pyrroline-5-carboxylate dehydrogenase: PCL1606_55900.
  L-1-Pyrroline-3-hydroxy-5-carboxylate => Hydroxyproline. Hydroxyproline + NAD+ <=> L-1-Pyrroline-3-hydroxy-5-carboxylate + NADH + H+ (R03291, EC 1.5.1.2). Catalysed by pyrroline-5-carboxylate reductase: PCL1606_03720.
  L-1-Pyrroline-3-hydroxy-5-carboxylate => Hydroxyproline. Hydroxyproline + NADP+ <=> L-1-Pyrroline-3-hydroxy-5-carboxylate + NADPH + H+ (R03293, EC 1.5.1.2). Catalysed by pyrroline-5-carboxylate reductase: PCL1606_03720.
  L-4-Hydroxyglutamate semialdehyde => L-erythro-4-Hydroxyglutamate. L-erythro-4-Hydroxyglutamate + NADH + H+ <=> L-4-Hydroxyglutamate semialdehyde + NAD+ + H2O (R05051, EC 1.2.1.88). Catalysed by RHH-type transcriptional regulator, proline utilization regulon repressor / proline dehydrogenase / delta 1-pyrroline-5-carboxylate dehydrogenase: PCL1606_55900.
  L-erythro-4-Hydroxyglutamate => (4R)-4-Hydroxy-2-oxoglutarate. L-erythro-4-Hydroxyglutamate + 2-Oxoglutarate <=> (4R)-4-Hydroxy-2-oxoglutarate + L-Glutamate (R05052, EC 2.6.1.1). Catalysed by aspartate aminotransferase: PCL1606_44990.
  L-1-Pyrroline-3-hydroxy-5-carboxylate => L-erythro-4-Hydroxyglutamate. L-1-Pyrroline-3-hydroxy-5-carboxylate + NAD+ + 2 H2O <=> L-erythro-4-Hydroxyglutamate + NADH + H+ (R04444, EC 1.2.1.88). Catalysed by RHH-type transcriptional regulator, proline utilization regulon repressor / proline dehydrogenase / delta 1-pyrroline-5-carboxylate dehydrogenase: PCL1606_55900.
  L-1-Pyrroline-3-hydroxy-5-carboxylate => L-erythro-4-Hydroxyglutamate. L-1-Pyrroline-3-hydroxy-5-carboxylate + NADP+ + 2 H2O <=> L-erythro-4-Hydroxyglutamate + NADPH + H+ (R04445, EC 1.2.1.88). Catalysed by RHH-type transcriptional regulator, proline utilization regulon repressor / proline dehydrogenase / delta 1-pyrroline-5-carboxylate dehydrogenase: PCL1606_55900.
  Peptide => L-Proline. Peptide + H2O <=> L-Proline + Peptide (R00135, EC 3.4.11.5). Catalysed by proline iminopeptidase: PCL1606_56740.
  Carboxynorspermidine => Norspermidine. Carboxynorspermidine <=> Norspermidine + CO2 (R09082, EC 4.1.1.96). Catalysed by carboxynorspermidine decarboxylase: PCL1606_38620.

This pathway is Arginine and proline metabolism - Pseudomonas chlororaphis PCL1606.
KEGG pathway pcz00330
Class: Metabolism > Amino acid metabolism

## Modules complete in this genome
  Proline biosynthesis, glutamate => proline (M00015)
  Arginine succinyltransferase pathway, arginine => glutamate (M00879)
  Proline degradation, proline => glutamate (M00970)
